beta-Alanine metabolism in Acidovorax sp. KKS102
Subsystem of Path2Models BMID000000142105, a genome-scale metabolic model of Acidovorax sp. KKS102. It holds 12 reactions and 17 genes.
The model assigns no subsystems; reactions are grouped by the KEGG pathway of their KEGG reaction, so a group may be only a fragment of its pathway. Arrows are two-way because the pipeline did not curate directions.

1. 5,6-Dihydrouracil amidohydrolase, EC 3.5.2.2
   H2O + 5,6-dihydrouracil ⇌ H(+) + N-carbamoyl-beta-alaninate  (intracellular)
   Genes: C380_04155

2. 4-aminobutanal:NAD+ 1-oxidoreductase, EC 1.2.1.-, 1.2.1.19, 1.2.1.3
   H2O + 4-ammoniobutanal + NAD(+) ⇌ 2 H(+) + NADH(2-) + 4-aminobutanoate  (intracellular)
   Genes: C380_07075 or C380_09465 or C380_10495 or C380_19545

3. 3-Oxopropanoate:NAD+ oxidoreductase (decarboxylating, CoA-acetylating), EC 1.2.1.-, 1.2.1.18, 1.2.1.27
   CoA + 3-oxopropanoate + NAD(+) ⇌ NADH(2-) + CO(2) + acetyl-CoA(4-)  (intracellular)
   Genes: C380_12565 or C380_23645

4. malonyl-CoA carboxy-lyase (acetyl-CoA-forming), EC 4.1.1.9
   H(+) + malonyl-CoA(5-) ⇌ CO(2) + acetyl-CoA(4-)  (intracellular)
   Genes: C380_15610

5. 3-Oxopropanoate:NADP+ oxidoreductase (decarboxylating, CoA-acetylating), EC 1.2.1.-, 1.2.1.18
   CO(2) + acetyl-CoA(4-) + NADPH ⇌ CoA + 3-oxopropanoate + NADP(+)  (intracellular)
   Genes: C380_12565 or C380_23645

6. L-Alanine:3-oxopropanoate aminotransferase, EC 2.6.1.18
   3-oxopropanoate + L-alanine zwitterion ⇌ beta-alanine zwitterion + pyruvate  (intracellular)
   Genes: C380_23635

7. (R)-Pantoate:beta-alanine ligase (AMP-forming), EC 6.3.2.1
   H(+) + diphosphate(3-) + AMP + (R)-pantothenate ⇌ beta-alanine zwitterion + ATP + (R)-pantoate  (intracellular)
   Genes: C380_19025

8. L-aspartate 1-carboxy-lyase (beta-alanine-forming), EC 4.1.1.11, 4.1.1.15
   H(+) + L-aspartate(1-) ⇌ CO(2) + beta-alanine zwitterion  (intracellular)
   Genes: C380_18965

9. 3-aminopropanal:NAD+ oxidoreductase, EC 1.2.1.-, 1.2.1.19, 1.2.1.3, 1.2.1.5, 1.2.1.8
   H2O + 3-ammoniopropanal + NAD(+) ⇌ 2 H(+) + NADH(2-) + beta-alanine zwitterion  (intracellular)
   Genes: C380_07075 or C380_09465 or C380_10495 or C380_19545

10. beta-alanine:2-oxoglutarate aminotransferase, EC 2.6.1.19, 2.6.1.55
   3-oxopropanoate + L-glutamate ⇌ beta-alanine zwitterion + 2-oxoglutarate  (intracellular)
   Genes: C380_23635

11. S-adenosylmethioninamine:spermidine 3-aminopropyltransferase, EC 2.5.1.16, 2.5.1.22
   H(+) + 5'-S-methyl-5'-thioadenosine + spermine(4+) ⇌ spermidine(3+) + S-adenosylmethioninaminium  (intracellular)
   Genes: C380_23600

12. 3-Hydroxypropionyl-CoA hydro-lyase, EC 4.2.1.116, 4.2.1.17
   H2O + acryloyl-CoA(4-) ⇌ 3-hydroxypropanoyl-CoA(4-)  (intracellular)
   Genes: C380_03360 or C380_03410 or C380_12830 or C380_14485 or C380_19765

Genes: C380_04155, C380_07075, C380_09465, C380_10495, C380_19545, C380_23600, C380_03360, C380_03410, C380_12830, C380_14485, C380_19765, C380_15610, C380_12565, C380_23645, C380_23635, C380_19025, C380_18965